Model Exported from COBRA Toolbox (BrunoAGSa/Optimisation-of-curcumin-production-using-an-engineered-Saccharomyces-cerevisiae-model): Reactions with no subsystem (part 10 of 16)
Organism: Saccharomyces cerevisiae S288C
3335 reactions and 917 genes.

reaction | equation | compartment | EC | gene rule | PMID
IPC synthase (PI (1-18:0, 2-16:1) ceramide-2' (C24)) | ceramide-2' (C24) [Golgi] + 1-phosphatidyl-1D-myo-inositol (1-18:0, 2-16:1) [Golgi membrane] => inositol-P-ceramide B' (C24) [Golgi] + diglyceride (1-18:0, 2-16:1) [Golgi membrane] | cytoplasm | - | KEI1 and AUR1 | -
IPC synthase (PI (1-18:1, 2-16:1) ceramide-2' (C24)) | ceramide-2' (C24) [Golgi] + 1-phosphatidyl-1D-myo-inositol (1-18:1, 2-16:1) [Golgi membrane] => inositol-P-ceramide B' (C24) [Golgi] + diglyceride (1-18:1, 2-16:1) [Golgi membrane] | cytoplasm | - | KEI1 and AUR1 | -
IPC synthase (PI (1-16:0, 2-18:1) ceramide-2' (C24)) | ceramide-2' (C24) [Golgi] + 1-phosphatidyl-1D-myo-inositol (1-16:0, 2-18:1) [Golgi membrane] => inositol-P-ceramide B' (C24) [Golgi] + diglyceride (1-16:0, 2-18:1) [Golgi membrane] | cytoplasm | - | KEI1 and AUR1 | -
IPC synthase (PI (1-16:1, 2-18:1) ceramide-2' (C24)) | ceramide-2' (C24) [Golgi] + 1-phosphatidyl-1D-myo-inositol (1-16:1, 2-18:1) [Golgi membrane] => inositol-P-ceramide B' (C24) [Golgi] + diglyceride (1-16:1, 2-18:1) [Golgi membrane] | cytoplasm | - | KEI1 and AUR1 | -
IPC synthase (PI (1-18:0, 2-18:1) ceramide-2' (C24)) | ceramide-2' (C24) [Golgi] + 1-phosphatidyl-1D-myo-inositol (1-18:0, 2-18:1) [Golgi membrane] => inositol-P-ceramide B' (C24) [Golgi] + diglyceride (1-18:0, 2-18:1) [Golgi membrane] | cytoplasm | - | KEI1 and AUR1 | -
IPC synthase (PI (1-18:1, 2-18:1) ceramide-2' (C24)) | ceramide-2' (C24) [Golgi] + 1-phosphatidyl-1D-myo-inositol (1-18:1, 2-18:1) [Golgi membrane] => inositol-P-ceramide B' (C24) [Golgi] + diglyceride (1-18:1, 2-18:1) [Golgi membrane] | cytoplasm | - | KEI1 and AUR1 | -
ceramide transport | ceramide-1 (C24) [Golgi] <=> ceramide-1 (C24) | cytoplasm | - | - | -
phytoceramidase | lignoceric acid + phytosphingosine => ceramide-2 (C24) | cytoplasm | - | YPC1 | -
ceramide transport | ceramide-2 (C24) [Golgi] <=> ceramide-2 (C24) | cytoplasm | - | - | -
lignoceric acid transport, ER membrane-ER | lignoceric acid (s_2869) <=> lignoceric acid (s_1085) | cytoplasm | - | - | -
ceramide-2 synthase (26C) | hexacosanoyl-CoA + phytosphingosine => ceramide-2 (C26) + CoA + H+ | cytoplasm | - | (LAG1 and LIP1) or (LAC1 and LIP1) | -
sphingolipid long chain base kinase (phytosphingosine) | ATP + phytosphingosine => ADP + H+ + phytosphingosine 1-phosphate | cytoplasm | - | LCB5 or LCB4 | -
Phytosphingosine phosphate lyase | phytosphingosine 1-phosphate => 2-hydroxyhexadecanal + O-phosphoethanolamine | cytoplasm | - | DPL1 | -
sphingoid base-phosphate phosphatase (phytosphingosine 1-phosphate) | H2O + phytosphingosine 1-phosphate => phosphate + phytosphingosine | cytoplasm | - | LCB3 or YSR3 | -
isa M(IP)2C | inositol phosphomannosylinositol phosphoceramide A (C26) => inositol phosphomannosylinositol phosphoceramide | cytoplasm | - | - | -
inositolphosphotransferase (PI (1-16:0, 2-16:1) MIPC-B (C24)) | mannosylinositol phosphorylceramide B (C24) [Golgi] + 1-phosphatidyl-1D-myo-inositol (1-16:0, 2-16:1) [Golgi membrane] => inositol phosphomannosylinositol phosphoceramide B (C24) [Golgi] + diglyceride (1-16:0, 2-16:1) [Golgi membrane] | cytoplasm | - | IPT1 | -
isa M(IP)2C | inositol phosphomannosylinositol phosphoceramide B (C24) [Golgi] => 0.967742 inositol phosphomannosylinositol phosphoceramide [Golgi] | cytoplasm | - | - | -
M(IP)2C transport | inositol phosphomannosylinositol phosphoceramide B (C24) [Golgi] <=> inositol phosphomannosylinositol phosphoceramide B (C24) | cytoplasm | - | - | -
IPS phospholipase C | H2O + inositol phosphomannosylinositol phosphoceramide B (C24) => ceramide-2 (C24) + mannose-(1D-myo-inositol 1-phosphate)2 | cytoplasm | - | ISC1 | -
isa M(IP)2C | inositol phosphomannosylinositol phosphoceramide B (C24) => 0.967742 inositol phosphomannosylinositol phosphoceramide | cytoplasm | - | - | -
inositolphosphotransferase (PI (1-16:0, 2-16:1) MIPC-B (C26)) | mannosylinositol phosphorylceramide B (C26) [Golgi] + 1-phosphatidyl-1D-myo-inositol (1-16:0, 2-16:1) [Golgi membrane] => inositol phosphomannosylinositol phosphoceramide B (C26) [Golgi] + diglyceride (1-16:0, 2-16:1) [Golgi membrane] | cytoplasm | - | IPT1 | -
isa M(IP)2C | inositol phosphomannosylinositol phosphoceramide B (C26) [Golgi] => inositol phosphomannosylinositol phosphoceramide [Golgi] | cytoplasm | - | - | -
M(IP)2C transport | inositol phosphomannosylinositol phosphoceramide B (C26) [Golgi] <=> inositol phosphomannosylinositol phosphoceramide B (C26) | cytoplasm | - | - | -
IPS phospholipase C | H2O + inositol phosphomannosylinositol phosphoceramide B (C26) => ceramide-2 (C26) + mannose-(1D-myo-inositol 1-phosphate)2 | cytoplasm | - | ISC1 | -
isa M(IP)2C | inositol phosphomannosylinositol phosphoceramide B (C26) => inositol phosphomannosylinositol phosphoceramide | cytoplasm | - | - | -
inositolphosphotransferase (PI (1-16:0, 2-16:1) MIPC-D (C24)) | mannosylinositol phosphorylceramide D (C24) [Golgi] + 1-phosphatidyl-1D-myo-inositol (1-16:0, 2-16:1) [Golgi membrane] => inositol phosphomannosylinositol phosphoceramide D (C24) [Golgi] + diglyceride (1-16:0, 2-16:1) [Golgi membrane] | cytoplasm | - | IPT1 | -
isa M(IP)2C | inositol phosphomannosylinositol phosphoceramide D (C24) [Golgi] => 0.967742 inositol phosphomannosylinositol phosphoceramide [Golgi] | cytoplasm | - | - | -
M(IP)2C transport | inositol phosphomannosylinositol phosphoceramide D (C24) [Golgi] <=> inositol phosphomannosylinositol phosphoceramide D (C24) | cytoplasm | - | - | -
IPS phospholipase C | H2O + inositol phosphomannosylinositol phosphoceramide D (C24) => ceramide-4 (C24) + mannose-(1D-myo-inositol 1-phosphate)2 | cytoplasm | - | ISC1 | -
isa M(IP)2C | inositol phosphomannosylinositol phosphoceramide D (C24) => 0.967742 inositol phosphomannosylinositol phosphoceramide | cytoplasm | - | - | -
inositolphosphotransferase (PI (1-16:0, 2-16:1) MIPC-D (C26)) | mannosylinositol phosphorylceramide D (C26) [Golgi] + 1-phosphatidyl-1D-myo-inositol (1-16:0, 2-16:1) [Golgi membrane] => inositol phosphomannosylinositol phosphoceramide D (C26) [Golgi] + diglyceride (1-16:0, 2-16:1) [Golgi membrane] | cytoplasm | - | IPT1 | -
isa M(IP)2C | inositol phosphomannosylinositol phosphoceramide D (C26) [Golgi] => inositol phosphomannosylinositol phosphoceramide [Golgi] | cytoplasm | - | - | -
M(IP)2C transport | inositol phosphomannosylinositol phosphoceramide D (C26) [Golgi] <=> inositol phosphomannosylinositol phosphoceramide D (C26) | cytoplasm | - | - | -
IPS phospholipase C | H2O + inositol phosphomannosylinositol phosphoceramide D (C26) => ceramide-4 (C26) + mannose-(1D-myo-inositol 1-phosphate)2 | cytoplasm | - | ISC1 | -
isa M(IP)2C | inositol phosphomannosylinositol phosphoceramide D (C26) => inositol phosphomannosylinositol phosphoceramide | cytoplasm | - | - | -
IPC synthase (PI (1-16:0, 2-16:1) ceramide-1 (C24)) | ceramide-1 (C24) [Golgi] + 1-phosphatidyl-1D-myo-inositol (1-16:0, 2-16:1) [Golgi membrane] => inositol-P-ceramide A (C24) [Golgi] + diglyceride (1-16:0, 2-16:1) [Golgi membrane] | cytoplasm | - | KEI1 and AUR1 | -
MIPC synthase | GDP-alpha-D-mannose [Golgi] + inositol-P-ceramide A (C24) [Golgi] => GDP [Golgi] + mannosylinositol phosphorylceramide A (C24) [Golgi] | cytoplasm | - | (CSG2 and CSH1) or (CSG2 and SUR1) | -
inositolphosphotransferase (PI (1-16:1, 2-16:1) MIPC-A (C24)) | mannosylinositol phosphorylceramide A (C24) [Golgi] + 1-phosphatidyl-1D-myo-inositol (1-16:1, 2-16:1) [Golgi membrane] => inositol phosphomannosylinositol phosphoceramide A (C24) [Golgi] + diglyceride (1-16:1, 2-16:1) [Golgi membrane] | cytoplasm | - | IPT1 | -
inositolphosphotransferase (PI (1-18:0, 2-16:1) MIPC-A (C24)) | mannosylinositol phosphorylceramide A (C24) [Golgi] + 1-phosphatidyl-1D-myo-inositol (1-18:0, 2-16:1) [Golgi membrane] => inositol phosphomannosylinositol phosphoceramide A (C24) [Golgi] + diglyceride (1-18:0, 2-16:1) [Golgi membrane] | cytoplasm | - | IPT1 | -
inositolphosphotransferase (PI (1-18:1, 2-16:1) MIPC-A (C24)) | mannosylinositol phosphorylceramide A (C24) [Golgi] + 1-phosphatidyl-1D-myo-inositol (1-18:1, 2-16:1) [Golgi membrane] => inositol phosphomannosylinositol phosphoceramide A (C24) [Golgi] + diglyceride (1-18:1, 2-16:1) [Golgi membrane] | cytoplasm | - | IPT1 | -
inositolphosphotransferase (PI (1-16:0, 2-18:1) MIPC-A (C24)) | mannosylinositol phosphorylceramide A (C24) [Golgi] + 1-phosphatidyl-1D-myo-inositol (1-16:0, 2-18:1) [Golgi membrane] => inositol phosphomannosylinositol phosphoceramide A (C24) [Golgi] + diglyceride (1-16:0, 2-18:1) [Golgi membrane] | cytoplasm | - | IPT1 | -
inositolphosphotransferase (PI (1-16:1, 2-18:1) MIPC-A (C24)) | mannosylinositol phosphorylceramide A (C24) [Golgi] + 1-phosphatidyl-1D-myo-inositol (1-16:1, 2-18:1) [Golgi membrane] => inositol phosphomannosylinositol phosphoceramide A (C24) [Golgi] + diglyceride (1-16:1, 2-18:1) [Golgi membrane] | cytoplasm | - | IPT1 | -
inositolphosphotransferase (PI (1-18:0, 2-18:1) MIPC-A (C24)) | mannosylinositol phosphorylceramide A (C24) [Golgi] + 1-phosphatidyl-1D-myo-inositol (1-18:0, 2-18:1) [Golgi membrane] => inositol phosphomannosylinositol phosphoceramide A (C24) [Golgi] + diglyceride (1-18:0, 2-18:1) [Golgi membrane] | cytoplasm | - | IPT1 | -
isa MIPC | mannosylinositol phosphorylceramide A (C24) [Golgi] => 0.964286 mannosylinositol phosphorylceramide [Golgi] | cytoplasm | - | - | -
MIPC transport | mannosylinositol phosphorylceramide A (C24) [Golgi] <=> mannosylinositol phosphorylceramide A (C24) | cytoplasm | - | - | -
IPS phospholipase C | H2O + mannosylinositol phosphorylceramide A (C24) => ceramide-1 (C24) + mannose-1D-myo-inositol 1-phosphate | cytoplasm | - | ISC1 | -
isa MIPC | mannosylinositol phosphorylceramide A (C24) => 0.964286 mannosylinositol phosphorylceramide | cytoplasm | - | - | -
isa IPC | inositol-P-ceramide A (C24) [Golgi] => 0.96 inositol-P-ceramide [Golgi] | cytoplasm | - | - | -
IPC transport | inositol-P-ceramide A (C24) [Golgi] <=> inositol-P-ceramide A (C24) | cytoplasm | - | - | -
IPS phospholipase C | H2O + inositol-P-ceramide A (C24) => 1D-myo-inositol 1-phosphate + ceramide-1 (C24) | cytoplasm | - | ISC1 | -
isa IPC | inositol-P-ceramide A (C24) => 0.96 inositol-P-ceramide | cytoplasm | - | - | -
IPC synthase (PI (1-16:0, 2-16:1) ceramide-1 (C26)) | ceramide-1 (C26) [Golgi] + 1-phosphatidyl-1D-myo-inositol (1-16:0, 2-16:1) [Golgi membrane] => inositol-P-ceramide A (C26) [Golgi] + diglyceride (1-16:0, 2-16:1) [Golgi membrane] | cytoplasm | - | KEI1 and AUR1 | -
MIPC synthase | GDP-alpha-D-mannose [Golgi] + inositol-P-ceramide A (C26) [Golgi] => GDP [Golgi] + mannosylinositol phosphorylceramide A (C26) [Golgi] | cytoplasm | - | (CSG2 and CSH1) or (CSG2 and SUR1) | -
inositolphosphotransferase (PI (1-16:1, 2-16:1) MIPC-A (C26)) | mannosylinositol phosphorylceramide A (C26) [Golgi] + 1-phosphatidyl-1D-myo-inositol (1-16:1, 2-16:1) [Golgi membrane] => inositol phosphomannosylinositol phosphoceramide A (C26) [Golgi] + diglyceride (1-16:1, 2-16:1) [Golgi membrane] | cytoplasm | - | IPT1 | -
inositolphosphotransferase (PI (1-18:0, 2-16:1) MIPC-A (C26)) | mannosylinositol phosphorylceramide A (C26) [Golgi] + 1-phosphatidyl-1D-myo-inositol (1-18:0, 2-16:1) [Golgi membrane] => inositol phosphomannosylinositol phosphoceramide A (C26) [Golgi] + diglyceride (1-18:0, 2-16:1) [Golgi membrane] | cytoplasm | - | IPT1 | -
inositolphosphotransferase (PI (1-18:1, 2-16:1) MIPC-A (C26)) | mannosylinositol phosphorylceramide A (C26) [Golgi] + 1-phosphatidyl-1D-myo-inositol (1-18:1, 2-16:1) [Golgi membrane] => inositol phosphomannosylinositol phosphoceramide A (C26) [Golgi] + diglyceride (1-18:1, 2-16:1) [Golgi membrane] | cytoplasm | - | IPT1 | -
inositolphosphotransferase (PI (1-16:0, 2-18:1) MIPC-A (C26)) | mannosylinositol phosphorylceramide A (C26) [Golgi] + 1-phosphatidyl-1D-myo-inositol (1-16:0, 2-18:1) [Golgi membrane] => inositol phosphomannosylinositol phosphoceramide A (C26) [Golgi] + diglyceride (1-16:0, 2-18:1) [Golgi membrane] | cytoplasm | - | IPT1 | -
inositolphosphotransferase (PI (1-16:1, 2-18:1) MIPC-A (C26)) | mannosylinositol phosphorylceramide A (C26) [Golgi] + 1-phosphatidyl-1D-myo-inositol (1-16:1, 2-18:1) [Golgi membrane] => inositol phosphomannosylinositol phosphoceramide A (C26) [Golgi] + diglyceride (1-16:1, 2-18:1) [Golgi membrane] | cytoplasm | - | IPT1 | -
inositolphosphotransferase (PI (1-18:0, 2-18:1) MIPC-A (C26)) | mannosylinositol phosphorylceramide A (C26) [Golgi] + 1-phosphatidyl-1D-myo-inositol (1-18:0, 2-18:1) [Golgi membrane] => inositol phosphomannosylinositol phosphoceramide A (C26) [Golgi] + diglyceride (1-18:0, 2-18:1) [Golgi membrane] | cytoplasm | - | IPT1 | -
inositolphosphotransferase (PI (1-18:1, 2-18:1) MIPC-A (C26)) | mannosylinositol phosphorylceramide A (C26) [Golgi] + 1-phosphatidyl-1D-myo-inositol (1-18:1, 2-18:1) [Golgi membrane] => inositol phosphomannosylinositol phosphoceramide A (C26) [Golgi] + diglyceride (1-18:1, 2-18:1) [Golgi membrane] | cytoplasm | - | IPT1 | -
isa MIPC | mannosylinositol phosphorylceramide A (C26) [Golgi] => mannosylinositol phosphorylceramide [Golgi] | cytoplasm | - | - | -
MIPC transport | mannosylinositol phosphorylceramide A (C26) [Golgi] <=> mannosylinositol phosphorylceramide A (C26) | cytoplasm | - | - | -
IPS phospholipase C | H2O + mannosylinositol phosphorylceramide A (C26) => ceramide-1 (C26) + mannose-1D-myo-inositol 1-phosphate | cytoplasm | - | ISC1 | -
isa MIPC | mannosylinositol phosphorylceramide A (C26) => mannosylinositol phosphorylceramide | cytoplasm | - | - | -
isa IPC | inositol-P-ceramide A (C26) [Golgi] => inositol-P-ceramide [Golgi] | cytoplasm | - | - | -
IPC transport | inositol-P-ceramide A (C26) [Golgi] <=> inositol-P-ceramide A (C26) | cytoplasm | - | - | -
IPS phospholipase C | H2O + inositol-P-ceramide A (C26) => 1D-myo-inositol 1-phosphate + ceramide-1 (C26) | cytoplasm | - | ISC1 | -
isa IPC | inositol-P-ceramide A (C26) => inositol-P-ceramide | cytoplasm | - | - | -
IPC synthase (PI (1-16:0, 2-16:1) ceramide-2 (C24)) | ceramide-2 (C24) [Golgi] + 1-phosphatidyl-1D-myo-inositol (1-16:0, 2-16:1) [Golgi membrane] => inositol-P-ceramide B (C24) [Golgi] + diglyceride (1-16:0, 2-16:1) [Golgi membrane] | cytoplasm | - | KEI1 and AUR1 | -
MIPC synthase | GDP-alpha-D-mannose [Golgi] + inositol-P-ceramide B (C24) [Golgi] => GDP [Golgi] + mannosylinositol phosphorylceramide B (C24) [Golgi] | cytoplasm | - | (CSG2 and CSH1) or (CSG2 and SUR1) | -
inositolphosphotransferase (PI (1-16:1, 2-16:1) MIPC-B (C24)) | mannosylinositol phosphorylceramide B (C24) [Golgi] + 1-phosphatidyl-1D-myo-inositol (1-16:1, 2-16:1) [Golgi membrane] => inositol phosphomannosylinositol phosphoceramide B (C24) [Golgi] + diglyceride (1-16:1, 2-16:1) [Golgi membrane] | cytoplasm | - | IPT1 | -
inositolphosphotransferase (PI (1-18:0, 2-16:1) MIPC-B (C24)) | mannosylinositol phosphorylceramide B (C24) [Golgi] + 1-phosphatidyl-1D-myo-inositol (1-18:0, 2-16:1) [Golgi membrane] => inositol phosphomannosylinositol phosphoceramide B (C24) [Golgi] + diglyceride (1-18:0, 2-16:1) [Golgi membrane] | cytoplasm | - | IPT1 | -
inositolphosphotransferase (PI (1-18:1, 2-16:1) MIPC-B (C24)) | mannosylinositol phosphorylceramide B (C24) [Golgi] + 1-phosphatidyl-1D-myo-inositol (1-18:1, 2-16:1) [Golgi membrane] => inositol phosphomannosylinositol phosphoceramide B (C24) [Golgi] + diglyceride (1-18:1, 2-16:1) [Golgi membrane] | cytoplasm | - | IPT1 | -
inositolphosphotransferase (PI (1-16:0, 2-18:1) MIPC-B (C24)) | mannosylinositol phosphorylceramide B (C24) [Golgi] + 1-phosphatidyl-1D-myo-inositol (1-16:0, 2-18:1) [Golgi membrane] => inositol phosphomannosylinositol phosphoceramide B (C24) [Golgi] + diglyceride (1-16:0, 2-18:1) [Golgi membrane] | cytoplasm | - | IPT1 | -
inositolphosphotransferase (PI (1-16:1, 2-18:1) MIPC-B (C24)) | mannosylinositol phosphorylceramide B (C24) [Golgi] + 1-phosphatidyl-1D-myo-inositol (1-16:1, 2-18:1) [Golgi membrane] => inositol phosphomannosylinositol phosphoceramide B (C24) [Golgi] + diglyceride (1-16:1, 2-18:1) [Golgi membrane] | cytoplasm | - | IPT1 | -
inositolphosphotransferase (PI (1-18:0, 2-18:1) MIPC-B (C24)) | mannosylinositol phosphorylceramide B (C24) [Golgi] + 1-phosphatidyl-1D-myo-inositol (1-18:0, 2-18:1) [Golgi membrane] => inositol phosphomannosylinositol phosphoceramide B (C24) [Golgi] + diglyceride (1-18:0, 2-18:1) [Golgi membrane] | cytoplasm | - | IPT1 | -
inositolphosphotransferase (PI (1-18:1, 2-18:1) MIPC-B (C24)) | mannosylinositol phosphorylceramide B (C24) [Golgi] + 1-phosphatidyl-1D-myo-inositol (1-18:1, 2-18:1) [Golgi membrane] => inositol phosphomannosylinositol phosphoceramide B (C24) [Golgi] + diglyceride (1-18:1, 2-18:1) [Golgi membrane] | cytoplasm | - | IPT1 | -
isa MIPC | mannosylinositol phosphorylceramide B (C24) [Golgi] => 0.964286 mannosylinositol phosphorylceramide [Golgi] | cytoplasm | - | - | -
MIPC transport | mannosylinositol phosphorylceramide B (C24) [Golgi] <=> mannosylinositol phosphorylceramide B (C24) | cytoplasm | - | - | -
IPS phospholipase C | H2O + mannosylinositol phosphorylceramide B (C24) => ceramide-2 (C24) + mannose-1D-myo-inositol 1-phosphate | cytoplasm | - | ISC1 | -
isa MIPC | mannosylinositol phosphorylceramide B (C24) => 0.964286 mannosylinositol phosphorylceramide | cytoplasm | - | - | -
isa IPC | inositol-P-ceramide B (C24) [Golgi] => 0.96 inositol-P-ceramide [Golgi] | cytoplasm | - | - | -
IPC transport | inositol-P-ceramide B (C24) [Golgi] <=> inositol-P-ceramide B (C24) | cytoplasm | - | - | -
IPS phospholipase C | H2O + inositol-P-ceramide B (C24) => 1D-myo-inositol 1-phosphate + ceramide-2 (C24) | cytoplasm | - | ISC1 | -
isa IPC | inositol-P-ceramide B (C24) => 0.96 inositol-P-ceramide | cytoplasm | - | - | -
IPC synthase (PI (1-16:0, 2-16:1) ceramide-2 (C26)) | ceramide-2 (C26) [Golgi] + 1-phosphatidyl-1D-myo-inositol (1-16:0, 2-16:1) [Golgi membrane] => inositol-P-ceramide B (C26) [Golgi] + diglyceride (1-16:0, 2-16:1) [Golgi membrane] | cytoplasm | - | KEI1 and AUR1 | -
MIPC synthase | GDP-alpha-D-mannose [Golgi] + inositol-P-ceramide B (C26) [Golgi] => GDP [Golgi] + mannosylinositol phosphorylceramide B (C26) [Golgi] | cytoplasm | - | (CSG2 and CSH1) or (CSG2 and SUR1) | -
inositolphosphotransferase (PI (1-16:1, 2-16:1) MIPC-B (C26)) | mannosylinositol phosphorylceramide B (C26) [Golgi] + 1-phosphatidyl-1D-myo-inositol (1-16:1, 2-16:1) [Golgi membrane] => inositol phosphomannosylinositol phosphoceramide B (C26) [Golgi] + diglyceride (1-16:1, 2-16:1) [Golgi membrane] | cytoplasm | - | IPT1 | -
inositolphosphotransferase (PI (1-18:0, 2-16:1) MIPC-B (C26)) | mannosylinositol phosphorylceramide B (C26) [Golgi] + 1-phosphatidyl-1D-myo-inositol (1-18:0, 2-16:1) [Golgi membrane] => inositol phosphomannosylinositol phosphoceramide B (C26) [Golgi] + diglyceride (1-18:0, 2-16:1) [Golgi membrane] | cytoplasm | - | IPT1 | -
inositolphosphotransferase (PI (1-18:1, 2-16:1) MIPC-B (C26)) | mannosylinositol phosphorylceramide B (C26) [Golgi] + 1-phosphatidyl-1D-myo-inositol (1-18:1, 2-16:1) [Golgi membrane] => inositol phosphomannosylinositol phosphoceramide B (C26) [Golgi] + diglyceride (1-18:1, 2-16:1) [Golgi membrane] | cytoplasm | - | IPT1 | -
inositolphosphotransferase (PI (1-16:0, 2-18:1) MIPC-B (C26)) | mannosylinositol phosphorylceramide B (C26) [Golgi] + 1-phosphatidyl-1D-myo-inositol (1-16:0, 2-18:1) [Golgi membrane] => inositol phosphomannosylinositol phosphoceramide B (C26) [Golgi] + diglyceride (1-16:0, 2-18:1) [Golgi membrane] | cytoplasm | - | IPT1 | -
inositolphosphotransferase (PI (1-16:1, 2-18:1) MIPC-B (C26)) | mannosylinositol phosphorylceramide B (C26) [Golgi] + 1-phosphatidyl-1D-myo-inositol (1-16:1, 2-18:1) [Golgi membrane] => inositol phosphomannosylinositol phosphoceramide B (C26) [Golgi] + diglyceride (1-16:1, 2-18:1) [Golgi membrane] | cytoplasm | - | IPT1 | -
inositolphosphotransferase (PI (1-18:0, 2-18:1) MIPC-B (C26)) | mannosylinositol phosphorylceramide B (C26) [Golgi] + 1-phosphatidyl-1D-myo-inositol (1-18:0, 2-18:1) [Golgi membrane] => inositol phosphomannosylinositol phosphoceramide B (C26) [Golgi] + diglyceride (1-18:0, 2-18:1) [Golgi membrane] | cytoplasm | - | IPT1 | -
inositolphosphotransferase (PI (1-18:1, 2-18:1) MIPC-B (C26)) | mannosylinositol phosphorylceramide B (C26) [Golgi] + 1-phosphatidyl-1D-myo-inositol (1-18:1, 2-18:1) [Golgi membrane] => inositol phosphomannosylinositol phosphoceramide B (C26) [Golgi] + diglyceride (1-18:1, 2-18:1) [Golgi membrane] | cytoplasm | - | IPT1 | -
isa MIPC | mannosylinositol phosphorylceramide B (C26) [Golgi] => mannosylinositol phosphorylceramide [Golgi] | cytoplasm | - | - | -
MIPC transport | mannosylinositol phosphorylceramide B (C26) [Golgi] <=> mannosylinositol phosphorylceramide B (C26) | cytoplasm | - | - | -
IPS phospholipase C | H2O + mannosylinositol phosphorylceramide B (C26) => ceramide-2 (C26) + mannose-1D-myo-inositol 1-phosphate | cytoplasm | - | ISC1 | -
isa MIPC | mannosylinositol phosphorylceramide B (C26) => mannosylinositol phosphorylceramide | cytoplasm | - | - | -
isa IPC | inositol-P-ceramide B (C26) [Golgi] => inositol-P-ceramide [Golgi] | cytoplasm | - | - | -
IPC transport | inositol-P-ceramide B (C26) [Golgi] <=> inositol-P-ceramide B (C26) | cytoplasm | - | - | -
IPS phospholipase C | H2O + inositol-P-ceramide B (C26) => 1D-myo-inositol 1-phosphate + ceramide-2 (C26) | cytoplasm | - | ISC1 | -
isa IPC | inositol-P-ceramide B (C26) => inositol-P-ceramide | cytoplasm | - | - | -
IPC synthase (PI (1-16:0, 2-16:1) ceramide-4 (C24)) | ceramide-4 (C24) [Golgi] + 1-phosphatidyl-1D-myo-inositol (1-16:0, 2-16:1) [Golgi membrane] => inositol-P-ceramide D (C24) [Golgi] + diglyceride (1-16:0, 2-16:1) [Golgi membrane] | cytoplasm | - | KEI1 and AUR1 | -
MIPC synthase | GDP-alpha-D-mannose [Golgi] + inositol-P-ceramide D (C24) [Golgi] => GDP [Golgi] + mannosylinositol phosphorylceramide D (C24) [Golgi] | cytoplasm | - | (CSG2 and CSH1) or (CSG2 and SUR1) | -
inositolphosphotransferase (PI (1-16:1, 2-16:1) MIPC-D (C24)) | mannosylinositol phosphorylceramide D (C24) [Golgi] + 1-phosphatidyl-1D-myo-inositol (1-16:1, 2-16:1) [Golgi membrane] => inositol phosphomannosylinositol phosphoceramide D (C24) [Golgi] + diglyceride (1-16:1, 2-16:1) [Golgi membrane] | cytoplasm | - | IPT1 | -
inositolphosphotransferase (PI (1-18:0, 2-16:1) MIPC-D (C24)) | mannosylinositol phosphorylceramide D (C24) [Golgi] + 1-phosphatidyl-1D-myo-inositol (1-18:0, 2-16:1) [Golgi membrane] => inositol phosphomannosylinositol phosphoceramide D (C24) [Golgi] + diglyceride (1-18:0, 2-16:1) [Golgi membrane] | cytoplasm | - | IPT1 | -
inositolphosphotransferase (PI (1-18:1, 2-16:1) MIPC-D (C24)) | mannosylinositol phosphorylceramide D (C24) [Golgi] + 1-phosphatidyl-1D-myo-inositol (1-18:1, 2-16:1) [Golgi membrane] => inositol phosphomannosylinositol phosphoceramide D (C24) [Golgi] + diglyceride (1-18:1, 2-16:1) [Golgi membrane] | cytoplasm | - | IPT1 | -
inositolphosphotransferase (PI (1-16:0, 2-18:1) MIPC-D (C24)) | mannosylinositol phosphorylceramide D (C24) [Golgi] + 1-phosphatidyl-1D-myo-inositol (1-16:0, 2-18:1) [Golgi membrane] => inositol phosphomannosylinositol phosphoceramide D (C24) [Golgi] + diglyceride (1-16:0, 2-18:1) [Golgi membrane] | cytoplasm | - | IPT1 | -
inositolphosphotransferase (PI (1-16:1, 2-18:1) MIPC-D (C24)) | mannosylinositol phosphorylceramide D (C24) [Golgi] + 1-phosphatidyl-1D-myo-inositol (1-16:1, 2-18:1) [Golgi membrane] => inositol phosphomannosylinositol phosphoceramide D (C24) [Golgi] + diglyceride (1-16:1, 2-18:1) [Golgi membrane] | cytoplasm | - | IPT1 | -
inositolphosphotransferase (PI (1-18:0, 2-18:1) MIPC-D (C24)) | mannosylinositol phosphorylceramide D (C24) [Golgi] + 1-phosphatidyl-1D-myo-inositol (1-18:0, 2-18:1) [Golgi membrane] => inositol phosphomannosylinositol phosphoceramide D (C24) [Golgi] + diglyceride (1-18:0, 2-18:1) [Golgi membrane] | cytoplasm | - | IPT1 | -
inositolphosphotransferase (PI (1-18:1, 2-18:1) MIPC-D (C24)) | mannosylinositol phosphorylceramide D (C24) [Golgi] + 1-phosphatidyl-1D-myo-inositol (1-18:1, 2-18:1) [Golgi membrane] => inositol phosphomannosylinositol phosphoceramide D (C24) [Golgi] + diglyceride (1-18:1, 2-18:1) [Golgi membrane] | cytoplasm | - | IPT1 | -
isa MIPC | mannosylinositol phosphorylceramide D (C24) [Golgi] => 0.964286 mannosylinositol phosphorylceramide [Golgi] | cytoplasm | - | - | -
MIPC transport | mannosylinositol phosphorylceramide D (C24) [Golgi] <=> mannosylinositol phosphorylceramide D (C24) | cytoplasm | - | - | -
IPS phospholipase C | H2O + mannosylinositol phosphorylceramide D (C24) => ceramide-4 (C24) + mannose-1D-myo-inositol 1-phosphate | cytoplasm | - | ISC1 | -
isa MIPC | mannosylinositol phosphorylceramide D (C24) => 0.964286 mannosylinositol phosphorylceramide | cytoplasm | - | - | -
isa IPC | inositol-P-ceramide D (C24) [Golgi] => 0.96 inositol-P-ceramide [Golgi] | cytoplasm | - | - | -
IPC transport | inositol-P-ceramide D (C24) [Golgi] <=> inositol-P-ceramide D (C24) | cytoplasm | - | - | -
IPS phospholipase C | H2O + inositol-P-ceramide D (C24) => 1D-myo-inositol 1-phosphate + ceramide-4 (C24) | cytoplasm | - | ISC1 | -
isa IPC | inositol-P-ceramide D (C24) => 0.96 inositol-P-ceramide | cytoplasm | - | - | -
IPC synthase (PI (1-16:0, 2-16:1) ceramide-4 (C26)) | ceramide-4 (C26) [Golgi] + 1-phosphatidyl-1D-myo-inositol (1-16:0, 2-16:1) [Golgi membrane] => inositol-P-ceramide D (C26) [Golgi] + diglyceride (1-16:0, 2-16:1) [Golgi membrane] | cytoplasm | - | KEI1 and AUR1 | -
MIPC synthase | GDP-alpha-D-mannose [Golgi] + inositol-P-ceramide D (C26) [Golgi] => GDP [Golgi] + mannosylinositol phosphorylceramide D (C26) [Golgi] | cytoplasm | - | (CSG2 and CSH1) or (CSG2 and SUR1) | -
inositolphosphotransferase (PI (1-16:1, 2-16:1) MIPC-D (C26)) | mannosylinositol phosphorylceramide D (C26) [Golgi] + 1-phosphatidyl-1D-myo-inositol (1-16:1, 2-16:1) [Golgi membrane] => inositol phosphomannosylinositol phosphoceramide D (C26) [Golgi] + diglyceride (1-16:1, 2-16:1) [Golgi membrane] | cytoplasm | - | IPT1 | -
inositolphosphotransferase (PI (1-18:0, 2-16:1) MIPC-D (C26)) | mannosylinositol phosphorylceramide D (C26) [Golgi] + 1-phosphatidyl-1D-myo-inositol (1-18:0, 2-16:1) [Golgi membrane] => inositol phosphomannosylinositol phosphoceramide D (C26) [Golgi] + diglyceride (1-18:0, 2-16:1) [Golgi membrane] | cytoplasm | - | IPT1 | -
inositolphosphotransferase (PI (1-18:1, 2-16:1) MIPC-D (C26)) | mannosylinositol phosphorylceramide D (C26) [Golgi] + 1-phosphatidyl-1D-myo-inositol (1-18:1, 2-16:1) [Golgi membrane] => inositol phosphomannosylinositol phosphoceramide D (C26) [Golgi] + diglyceride (1-18:1, 2-16:1) [Golgi membrane] | cytoplasm | - | IPT1 | -
inositolphosphotransferase (PI (1-16:0, 2-18:1) MIPC-D (C26)) | mannosylinositol phosphorylceramide D (C26) [Golgi] + 1-phosphatidyl-1D-myo-inositol (1-16:0, 2-18:1) [Golgi membrane] => inositol phosphomannosylinositol phosphoceramide D (C26) [Golgi] + diglyceride (1-16:0, 2-18:1) [Golgi membrane] | cytoplasm | - | IPT1 | -
inositolphosphotransferase (PI (1-16:1, 2-18:1) MIPC-D (C26)) | mannosylinositol phosphorylceramide D (C26) [Golgi] + 1-phosphatidyl-1D-myo-inositol (1-16:1, 2-18:1) [Golgi membrane] => inositol phosphomannosylinositol phosphoceramide D (C26) [Golgi] + diglyceride (1-16:1, 2-18:1) [Golgi membrane] | cytoplasm | - | IPT1 | -
inositolphosphotransferase (PI (1-18:0, 2-18:1) MIPC-D (C26)) | mannosylinositol phosphorylceramide D (C26) [Golgi] + 1-phosphatidyl-1D-myo-inositol (1-18:0, 2-18:1) [Golgi membrane] => inositol phosphomannosylinositol phosphoceramide D (C26) [Golgi] + diglyceride (1-18:0, 2-18:1) [Golgi membrane] | cytoplasm | - | IPT1 | -
inositolphosphotransferase (PI (1-18:1, 2-18:1) MIPC-D (C26)) | mannosylinositol phosphorylceramide D (C26) [Golgi] + 1-phosphatidyl-1D-myo-inositol (1-18:1, 2-18:1) [Golgi membrane] => inositol phosphomannosylinositol phosphoceramide D (C26) [Golgi] + diglyceride (1-18:1, 2-18:1) [Golgi membrane] | cytoplasm | - | IPT1 | -
isa MIPC | mannosylinositol phosphorylceramide D (C26) [Golgi] => mannosylinositol phosphorylceramide [Golgi] | cytoplasm | - | - | -
MIPC transport | mannosylinositol phosphorylceramide D (C26) [Golgi] <=> mannosylinositol phosphorylceramide D (C26) | cytoplasm | - | - | -
IPS phospholipase C | H2O + mannosylinositol phosphorylceramide D (C26) => ceramide-4 (C26) + mannose-1D-myo-inositol 1-phosphate | cytoplasm | - | ISC1 | -
isa MIPC | mannosylinositol phosphorylceramide D (C26) => mannosylinositol phosphorylceramide | cytoplasm | - | - | -
isa IPC | inositol-P-ceramide D (C26) [Golgi] => inositol-P-ceramide [Golgi] | cytoplasm | - | - | -
IPC transport | inositol-P-ceramide D (C26) [Golgi] <=> inositol-P-ceramide D (C26) | cytoplasm | - | - | -
IPS phospholipase C | H2O + inositol-P-ceramide D (C26) => 1D-myo-inositol 1-phosphate + ceramide-4 (C26) | cytoplasm | - | ISC1 | -
isa IPC | inositol-P-ceramide D (C26) => inositol-P-ceramide | cytoplasm | - | - | -
1-phosphatidyl-1D-myo-inositol (1-16:0, 2-16:1) transport, ER membrane-vacuolar membrane | 1-phosphatidyl-1D-myo-inositol (1-16:0, 2-16:1) (s_3118) <=> 1-phosphatidyl-1D-myo-inositol (1-16:0, 2-16:1) (s_3340) | cytoplasm | - | - | -
phosphatidylinositol 4-kinase (1-16:0, 2-16:1), vacuolar membrane | 1-phosphatidyl-1D-myo-inositol (1-16:0, 2-16:1) + ATP => H+ + ADP + 1-phosphatidyl-1D-myo-inositol 4-phosphate (1-16:0, 2-16:1) | cytoplasm | - | LSB6 | -
phosphatidylinositol 3-kinase (1-16:0, 2-16:1), vacuolar membrane | 1-phosphatidyl-1D-myo-inositol (1-16:0, 2-16:1) + ATP => H+ + ADP + 1-phosphatidyl-1D-myo-inositol 3-phosphate (1-16:0, 2-16:1) | cytoplasm | - | VPS15 and VPS34 | -
PI 3-P 5-kinase (1-16:0, 2-16:1), vacuolar membrane | ATP + 1-phosphatidyl-1D-myo-inositol 3-phosphate (1-16:0, 2-16:1) => H+ + ADP + 1-phosphatidyl-1D-myo-inositol 3,5-bisphosphate (1-16:0, 2-16:1) | cytoplasm | - | FAB1 | -
PI 3,5-P2 phosphatase (1-16:0, 2-16:1), vacuolar membrane | H2O + 1-phosphatidyl-1D-myo-inositol 3,5-bisphosphate (1-16:0, 2-16:1) => phosphate + 1-phosphatidyl-1D-myo-inositol 3-phosphate (1-16:0, 2-16:1) | cytoplasm | - | VAC14 and FIG4 | -
1-phosphatidyl-1D-myo-inositol 3-phosphate (1-16:0, 2-16:1) transport, vacuolar membrane-ER membrane | 1-phosphatidyl-1D-myo-inositol 3-phosphate (1-16:0, 2-16:1) (s_3392) <=> 1-phosphatidyl-1D-myo-inositol 3-phosphate (1-16:0, 2-16:1) (s_3560) | cytoplasm | - | - | -
PI 3-P phosphatase (1-16:0, 2-16:1), ER membrane | H2O + 1-phosphatidyl-1D-myo-inositol 3-phosphate (1-16:0, 2-16:1) => phosphate + 1-phosphatidyl-1D-myo-inositol (1-16:0, 2-16:1) | cytoplasm | - | SAC1 | -
1-phosphatidyl-1D-myo-inositol (1-16:0, 2-16:1) transport, ER membrane-cell envelope | 1-phosphatidyl-1D-myo-inositol (1-16:0, 2-16:1) (s_3118) <=> 1-phosphatidyl-1D-myo-inositol (1-16:0, 2-16:1) (s_3323) | cytoplasm | - | - | -
phosphatidylinositol 4-kinase (1-16:0, 2-16:1), cell envelope | ATP + 1-phosphatidyl-1D-myo-inositol (1-16:0, 2-16:1) => H+ + ADP + 1-phosphatidyl-1D-myo-inositol 4-phosphate (1-16:0, 2-16:1) | cytoplasm | - | LSB6 or STT4 | -
PI 4-P 5-kinase (1-16:0, 2-16:1), cell envelope | ATP + 1-phosphatidyl-1D-myo-inositol 4-phosphate (1-16:0, 2-16:1) => H+ + ADP + 1-phosphatidyl-1D-myo-inositol 4,5-bisphosphate (1-16:0, 2-16:1) | cytoplasm | - | MSS4 | -
PI 4,5-P2 phosphatase (1-16:0, 2-16:1), cell envelope | 1-phosphatidyl-1D-myo-inositol 4,5-bisphosphate (1-16:0, 2-16:1) + H2O => 1-phosphatidyl-1D-myo-inositol 4-phosphate (1-16:0, 2-16:1) + phosphate | cytoplasm | - | INP51 or INP52 or INP53 | -
PI 4-P phosphatase (1-16:0, 2-16:1), cell envelope | 1-phosphatidyl-1D-myo-inositol 4-phosphate (1-16:0, 2-16:1) + H2O => 1-phosphatidyl-1D-myo-inositol (1-16:0, 2-16:1) + phosphate | cytoplasm | - | INP52 or INP53 | -
PI phospholipase B (1-16:0, 2-16:1), cell envelope | 1-phosphatidyl-1D-myo-inositol (1-16:0, 2-16:1) + H2O => H+ + palmitoleate + 1-acylglycerophosphoinositol (16:0) | cytoplasm | - | PLB3 | -
LPI phospholipase B (16:0), cell envelope | H2O + 1-acylglycerophosphoinositol (16:0) => H+ + palmitate + 1-(sn-glycero-3-phospho)-1D-myo-inositol | cytoplasm | - | PLB3 | -
1-(sn-glycero-3-phospho)-1D-myo-inositol transport, cell envelope-cytoplasm | 1-(sn-glycero-3-phospho)-1D-myo-inositol (s_3495) <=> 1-(sn-glycero-3-phospho)-1D-myo-inositol (s_0079) | cytoplasm | - | - | -
glycero-3-phospho-1-inositol transport | 1-(sn-glycero-3-phospho)-1D-myo-inositol (s_0080) <=> 1-(sn-glycero-3-phospho)-1D-myo-inositol (s_0079) | cytoplasm | - | GIT1 | -
1-phosphatidyl-1D-myo-inositol 4-phosphate (1-16:0, 2-16:1) transport, cell envelope-cytoplasm | 1-phosphatidyl-1D-myo-inositol 4-phosphate (1-16:0, 2-16:1) (s_3325) <=> 1-phosphatidyl-1D-myo-inositol 4-phosphate (1-16:0, 2-16:1) (s_3576) | cytoplasm | - | - | -
PI 4-P phosphatase (1-16:0, 2-16:1), cytoplasm | H2O + 1-phosphatidyl-1D-myo-inositol 4-phosphate (1-16:0, 2-16:1) => phosphate + 1-phosphatidyl-1D-myo-inositol (1-16:0, 2-16:1) | cytoplasm | - | INP52 or INP53 | -
isa 1-phosphatidyl-1D-myo-inositol for PI (1-16:0, 2-16:1) | 1-phosphatidyl-1D-myo-inositol (1-16:0, 2-16:1) => 0.672131 1-phosphatidyl-1D-myo-inositol | cytoplasm | - | - | -
1-phosphatidyl-1D-myo-inositol 4-phosphate (1-16:0, 2-16:1) transport, cell envelope-ER membrane | 1-phosphatidyl-1D-myo-inositol 4-phosphate (1-16:0, 2-16:1) (s_3325) <=> 1-phosphatidyl-1D-myo-inositol 4-phosphate (1-16:0, 2-16:1) (s_3584) | cytoplasm | - | - | -
PI 4-P phosphatase (1-16:0, 2-16:1), ER membrane | H2O + 1-phosphatidyl-1D-myo-inositol 4-phosphate (1-16:0, 2-16:1) => phosphate + 1-phosphatidyl-1D-myo-inositol (1-16:0, 2-16:1) | cytoplasm | - | SAC1 | -
1-phosphatidyl-1D-myo-inositol (1-16:0, 2-16:1) transport, ER membrane-nucleus | 1-phosphatidyl-1D-myo-inositol (1-16:0, 2-16:1) (s_3118) <=> 1-phosphatidyl-1D-myo-inositol (1-16:0, 2-16:1) (s_3376) | cytoplasm | - | - | -
phosphatidylinositol 4-kinase (1-16:0, 2-16:1), nucleus | ATP + 1-phosphatidyl-1D-myo-inositol (1-16:0, 2-16:1) => ADP + H+ + 1-phosphatidyl-1D-myo-inositol 4-phosphate (1-16:0, 2-16:1) | cytoplasm | - | PIK1 | -
PI 4-P 5-kinase (1-16:0, 2-16:1), nucleus | ATP + 1-phosphatidyl-1D-myo-inositol 4-phosphate (1-16:0, 2-16:1) => ADP + H+ + 1-phosphatidyl-1D-myo-inositol 4,5-bisphosphate (1-16:0, 2-16:1) | cytoplasm | - | MSS4 | -
PI 4,5-P2 phospholipase C (1-16:0, 2-16:1), nucleus | H2O + 1-phosphatidyl-1D-myo-inositol 4,5-bisphosphate (1-16:0, 2-16:1) => 1D-myo-inositol 1,4,5-trisphosphate + H+ + diglyceride (1-16:0, 2-16:1) | cytoplasm | - | PLC1 | -
inositol-1,4,5-triphosphate 6-kinase, nucleus | 1D-myo-inositol 1,4,5-trisphosphate + ATP + H+ => 1D-myo-inositol 1,4,5,6-tetrakisphosphate + ADP | cytoplasm | - | ARG82 | -
inositol-1,4,5,6- tetrakisphosphate 3-kinase, nucleus | 1D-myo-inositol 1,4,5,6-tetrakisphosphate + ATP + H+ => ADP + myo-inositol 1,3,4,5,6-pentakisphosphate | cytoplasm | - | ARG82 | -
inositol-1,3,4,5,6-pentakisphosphate 2-kinase | ATP + H+ + myo-inositol 1,3,4,5,6-pentakisphosphate => ADP + myo-inositol hexakisphosphate | cytoplasm | - | IPK1 | -
inositol hexakisphosphate transport | myo-inositol hexakisphosphate (s_1158) <=> myo-inositol hexakisphosphate (s_1159) | cytoplasm | - | - | -
1D-myo-inositol 1,3,4,5,6-pentakisphosphate diffusion | myo-inositol 1,3,4,5,6-pentakisphosphate (s_1156) <=> myo-inositol 1,3,4,5,6-pentakisphosphate (s_1157) | cytoplasm | - | - | -
inositol-1,4,5-trisphosphate 3-kinase, nucleus | 1D-myo-inositol 1,4,5-trisphosphate + ATP + H+ => 1D-myo-inositol 1,3,4,5-tetrakisphosphate + ADP | cytoplasm | - | ARG82 | -
inositol-1,3,4,5-triphosphate 6-kinase, nucleus | 1D-myo-inositol 1,3,4,5-tetrakisphosphate + ATP + H+ => ADP + myo-inositol 1,3,4,5,6-pentakisphosphate | cytoplasm | - | ARG82 | -
diglyceride (1-16:0, 2-16:1) transport, nucleus-cytoplasm | diglyceride (1-16:0, 2-16:1) (s_3513) <=> diglyceride (1-16:0, 2-16:1) (s_3497) | cytoplasm | - | - | -
diglyceride (1-16:0, 2-16:1) transport, cytoplasm-ER membrane | diglyceride (1-16:0, 2-16:1) (s_3497) <=> diglyceride (1-16:0, 2-16:1) (s_2967) | cytoplasm | - | - | -
diacylglycerol acyltransferase (1-16:0, 2-16:1, 3-16:1), ER membrane | palmitoleoyl-CoA + diglyceride (1-16:0, 2-16:1) => CoA + triglyceride (1-16:0, 2-16:1, 3-16:1) | cytoplasm | - | ARE1 or ARE2 or DGA1 | -
diacylglycerol acyltransferase (1-16:0, 2-16:1, 3-18:0), ER membrane | stearoyl-CoA + diglyceride (1-16:0, 2-16:1) => CoA + triglyceride (1-16:0, 2-16:1, 3-18:0) | cytoplasm | - | ARE1 or ARE2 or DGA1 | -
isa triglyceride for TAG (1-16:0, 2-16:1, 3-18:0) | triglyceride (1-16:0, 2-16:1, 3-18:0) => 0.654321 triglyceride | cytoplasm | - | - | -
diacylglycerol acyltransferase (1-16:0, 2-16:1, 3-18:1), ER membrane | oleoyl-CoA + diglyceride (1-16:0, 2-16:1) => CoA + triglyceride (1-16:0, 2-16:1, 3-18:1) | cytoplasm | - | ARE1 or ARE2 or DGA1 | -
DAG kinase (1-16:0, 2-16:1), ER membrane | diglyceride (1-16:0, 2-16:1) + CTP => H+ + phosphatidate (1-16:0, 2-16:1) + CDP | cytoplasm | - | DGK1 | -
CDP-diacylglycerol synthase (1-16:0, 2-16:1), ER membrane | H+ + phosphatidate (1-16:0, 2-16:1) + CTP <=> diphosphate + CDP-diacylglycerol (1-16:0, 2-16:1) | cytoplasm | - | CDS1 | -